Flavonoid, isoflavonoid, and polyphenol metabolism in Yersinia enterocolitica subsp palearctica YO527
Subsystem of AGORA2 Yersinia enterocolitica subsp palearctica YO527, a genome-scale metabolic model of Yersinia enterocolitica subsp palearctica YO527, version 2.01. It holds 22 reactions and 19 genes.

1. S-Adenosyl-L-methionine:zymosterol C-methyltransferase (AMZMT)
   S-Adenosyl-L-methionine + zymosterol <-> S-Adenosyl-L-homocysteine + Fecosterol + H+  (cytosol)
   Genes: YEPO527_RS06935 or WP_005165383.1

2. S-Adenosyl-L-methionine: Cycloartenol Methyltransferase (CARTNLMT)
   S-Adenosyl-L-methionine + Cycloartenol <-> 24-Methylenecycloartanol + S-Adenosyl-L-homocysteine + H+  (cytosol)
   Genes: WP_005165383.1 or YEPO527_RS06935

3. S-Adenosyl-L-methionine:cytochrome-c-L-lysine N6-methyltransferase (CCLYSMT)
   Protein N6,N6-dimethyl-L-lysine + S-Adenosyl-L-methionine <-> Protein N6,N6,N6-trimethyl-L-lysine + S-Adenosyl-L-homocysteine  (cytosol)
   Genes: YEPO527_RS09915

4. S-Adenosyl-L-methionine:calmodulin-L-lysine N6-methyltransferase (CLYSMT)
   S-Adenosyl-L-methionine + Calmodulin L-lysine <-> S-Adenosyl-L-homocysteine + Calmodulin N6-methyl-L-lysine + H+  (cytosol)
   Genes: YEPO527_RS09915

5. S-adenosyl-L-methionine:16-methoxy-2,3-dihydro-3-hydroxytabersonine N-methyltransferase (MDHHTMT)
   16-Methoxy-2,3-dihydro-3-hydroxytabersonine + S-Adenosyl-L-methionine <-> S-Adenosyl-L-homocysteine + Deacetoxyvindoline + H+  (cytosol)
   Genes: WP_005156776.1 or YEPO527_RS06380

6. S-Adenosyl-L-methionine:5,7,4-trihydroxyflavone 4-O-methyltransferase (SMTHFMT)
   S-Adenosyl-L-methionine + Apigenin <-> Acacetin + S-Adenosyl-L-homocysteine + H+  (cytosol)
   Genes: YEPO527_RS18670 or WP_013649850.1

7. Deoxylimonate A-ring-lactonohydrolase (DOLH)
   Deoxylimonate + H2O <-> Deoxylimononic acid D-ring-lactone + H+  (cytosol)
   Genes: WP_023160135.1

8. hydroxycinnamoyl-CoA:anthocyanidin 3,5-diglucoside 5-O-glucoside-6-O-hydroxycinnamoyltransferase (HCCOAHCLT)
   Caffeoyl-CoA + Pelargonidin 3,5-di-beta-D-glucoside <-> CoA + H+ + Pelargonidin 3-glucoside 5-caffeoylglucoside  (cytosol)
   Genes: YEPO527_RS08900

9. hydroxycinnamoyl-CoA:anthocyanidin 3,5-diglucoside 5-O-glucoside-6-O-hydroxycinnamoyltransferase (HCCOAHCMLT)
   Caffeoyl-CoA + Delphinidin 3,5-diglucoside <-> CoA + Delphinidin 3-glucoside 5-caffoyl-glucoside + H+  (cytosol)
   Genes: YEPO527_RS08900

10. hydroxycinnamoyl-CoA:anthocyanidin 3,5-diglucoside 5-O-glucoside-6-O-hydroxycinnamoyltransferase (HCCOAHCT)
   4-coumaroyl-CoA(4-) + Pelargonidin 3,5-di-beta-D-glucoside <-> Pelargonidin 3-O-beta-D-glucoside 5-O-(6-coumaroyl-beta-D-glucoside) + CoA  (cytosol)
   Genes: YEPO527_RS08900

11. hydroxycinnamoyl-CoA:anthocyanidin 3,5-diglucoside 5-O-glucoside-6-O-hydroxycinnamoyltransferase (HCLCOAHCT)
   4-coumaroyl-CoA(4-) + Delphinidin 3,5-diglucoside <-> Delphinidin 3-O-beta-D-glucoside 5-O-(6-coumaroyl-beta-D-glucoside) + CoA  (cytosol)
   Genes: YEPO527_RS08900

12. hydroxycinnamoyl-CoA:anthocyanidin 3,5-diglucoside 5-O-glucoside-6-O-hydroxycinnamoyltransferase (HCMLCOAHCLT)
   Caffeoyl-CoA + Cyanin <-> Cyanidin 3-glucoside 5-caffeoylglucoside + CoA + H+  (cytosol)
   Genes: YEPO527_RS08900

13. hydroxycinnamoyl-CoA:anthocyanidin 3,5-diglucoside 5-O-glucoside-6-O-hydroxycinnamoyltransferase (HCMLCOAHCT)
   4-coumaroyl-CoA(4-) + Cyanin <-> Cyanidin 3-O-beta-D-glucoside 5-O-(6-coumaroyl-beta-D-glucoside) + CoA  (cytosol)
   Genes: YEPO527_RS08900

14. Malonyl-CoA:anthranilate N-malonyltransferase (MCOAMT)
   anthranilate + Malonyl-CoA <-> CoA + N-Malonylanthranilate  (cytosol)
   Genes: YEPO527_RS07085 or WP_004391708.1

15. (R)-mandelate:NAD+ 2-oxidoreductase (MNDLTOR)
   NAD+ + (R)-Mandelate <-> Benzoylformate + H+ + NADH  (cytosol)
   Genes: WP_005158505.1

16. quercetin:oxygen 2,3-oxidoreductase (decyclizing) (QRCTNOR)
   O2 + Quercetin <-> 2-Protocatechoylphloroglucinolcarboxylate + carbon monoxide  (cytosol)
   Genes: WP_013649965.1 or WP_005157444.1

17. (R)-(+)-Citronellal:NAD+ Oxidoreductase (RCTRNLOR)
   H2O + NAD+ + (R)-(+)-Citronellal <-> Citronellate + 2 H+ + NADH  (cytosol)
   Genes: WP_005158505.1

18. (S)-(-)-Citronellal:NAD+ Oxidoreductase (SCTRNLOR)
   H2O + NAD+ + (S)-3,7-Dimethyloct-6-enal <-> Citronellate + 2 H+ + NADH  (cytosol)
   Genes: WP_005158505.1

19. UDPglucose:trans-cinnamate beta-D-glucosyltransferase (TCNMTGT)
   trans-Cinnamate + UDPglucose <-> trans-Cinnamoyl beta-D-glucoside + UDP  (cytosol)
   Genes: WP_005162567.1

20. UDPglucose:gibberellin 2-O-beta-D-glucosyltransferase (UDPGBGT)
   Gibberellin 3 + UDPglucose <-> Gibberellin 2-O-beta-D-glucoside + H+ + UDP  (cytosol)
   Genes: WP_023160893.1

21. violaxanthin-neoxanthin isomerase (epoxide-opening) (VXNTHNNI)
   Violaxanthin <-> Neoxanthin  (cytosol)
   Genes: YEPO527_RS01725 or YEPO527_RS05775 or WP_005159032.1

22. violaxanthin-neoxanthin isomerase (epoxide-opening) (VXTHNNXI)
   9-cis-Neoxanthin <-> 9-cis-Violaxanthin  (cytosol)
   Genes: YEPO527_RS01725 or YEPO527_RS05775 or WP_005159032.1

Genes: YEPO527_RS06935, WP_005165383.1, YEPO527_RS09915, WP_023160135.1, YEPO527_RS08900, YEPO527_RS07085, WP_004391708.1, WP_005156776.1, YEPO527_RS06380, WP_005158505.1, WP_013649965.1, WP_005157444.1, YEPO527_RS18670, WP_013649850.1, WP_005162567.1, WP_023160893.1, YEPO527_RS01725, YEPO527_RS05775, WP_005159032.1